# Lysine Biosynthesis (SMP0385490)

Organism: Escherichia coli O113:H21
Category: Metabolite Pathway / Metabolic

## Description
Lysine is biosynthesized from L-aspartic acid. L-Aspartic acid can be incorporated into the cell through various methods: C4 dicarboxylate/orotate:H+ symporter, glutamate/aspartate:H+ symporter GltP, dicarboxylate transporter, C4 dicarboxylate/C4 monocarboxylate transporter DauA, and glutamate/aspartate ABC transporter. L-Aspartic acid is phosphorylated by an ATP-driven aspartate kinase resulting in ADP and L-aspartyl-4-phosphate. L-Aspartyl-4-phosphate is then dehydrogenated through an NADPH-driven aspartate semialdehyde dehydrogenase resulting in a release of phosphate, NADP, and L-aspartic 4-semialdehyde (involved in methionine biosynthesis). L-Aspartic 4-semialdehyde interacts with a pyruvic acid through a 4-hydroxy-tetrahydrodipicolinate synthase resulting in a release of hydrogen ion, water, and (2S,4S)-4-hydroxy-2,3,4,5-tetrahydrodipicolinate. The latter compound is then reduced by an NADPH-driven 4-hydroxy-tetrahydrodipicolinate reductase resulting in a release of water, NADP, and (S)-2,3,4,5-tetrahydrodipicolinate, This compound interacts with succinyl-CoA and water through a tetrahydrodipicolinate succinylase resulting in a release of coenzyme A and N-succinyl-2-amino-6-ketopimelate. This compound interacts with L-glutamic acid through an N-succinyldiaminopimelate aminotransferase resulting in oxoglutaric acid and N-succinyl-L,L-2,6-diaminopimelate. The latter compound is then desuccinylated by reacting with water through an N-succinyl-L-diaminopimelate desuccinylase resulting in a succinic acid and L,L-diaminopimelate. This compound is then isomerized through a diaminopimelate epimerase resulting in a meso-diaminopimelate (involved in peptidoglycan biosynthesis I). This compound is then decarboxylated by a diaminopimelate decarboxylase resulting in a release of carbon dioxide and L-lysine. L-Lysine is then incorporated into the lysine degradation pathway. Lysine also regulates its own biosynthesis by repressing dihydrodipicolinate synthase and also by repressing lysine-sensitive aspartokinase 3. Diaminopielate is a precursor for lysine as well as other cell wall components. Synthesis of lysine starts by converting L-aspartic acid (L-aspartate) to L-Aspartyl-4-phosphate by aspartate kinase. L-Aspartyl-4-phosphate transforms to form L-aspartic 4-semialdehyde (L-aspartate semialdehyde) by aspartate semialdehyde dehydrogenase with NADPH. L-aspartic 4-semialdehyde can start the metabolic pathway of synthesis of methionine as well as synthesis of threonine. Aspartate kinase can be regulated by its end product: L-Lysine.

## References
PMID 6350601, PMID 6417111, PMID 6411928, PMID 3003049, PMID 6312411, PMID 8265357, PMID 6143662, PMID 9278503, PMID 16738553, PMID 3514578, PMID 9205837, PMID 6094578, PMID 1630901, PMID 6094577, PMID 8202364, PMID 2199330